PHAs Metabolism in an organism or community that the file does not name
Subsystem of SRR9219813.asm1 (Gibbons-Lab/2021_microbiome_course_data), a genome-scale metabolic model of an organism or community that the file does not name. It holds 22 reactions and 1 gene.
The model file names no subsystems; reactions are grouped by the subsystem or pathway that their identifiers have in BiGG, VMH, KEGG or MetaCyc, so a group may be only a fragment of its pathway.

1. 3 Hydroxyacyl ACPCoA Transacylase
   (R)-3-Hydroxyoctanoyl-[acyl-carrier protein] + CoA <=> Acyl carrier protein + (R)-Hydroxyoctanoyl-CoA  (cytosol)

2. 3R  3 Hydroxyacyl CoANADP oxidoreductase, EC 1.1.1.36
   3-Oxooctanoyl-CoA + H+ + NADPH <=> (R)-Hydroxyoctanoyl-CoA + NADP+  (cytosol)
   Genes: k141_1_48

3. 3R  3 Hydroxyacyl CoANADP oxidoreductase, EC 1.1.1.36
   3-Oxodecanoyl-CoA + H+ + NADPH <=> (R)-Hydroxydecanoyl-CoA + NADP+  (cytosol)
   Genes: k141_1_48

4. R  Hydroxyacyl CoANADP oxidoreductase
   3-Oxododecanoyl-CoA + H+ + NADPH <=> (R)-3-Hydroxydodecanoyl-CoA + NADP+  (cytosol)
   Genes: k141_1_48

5. R  Hydroxyacyl CoANADP oxidoreductase
   3 oxo 5Z dodedecenyl CoA + H+ + NADPH <=> (R)-Hydroxydodecanoyl-5-en-CoA + NADP+  (cytosol)
   Genes: k141_1_48

6. R  Hydroxyacyl CoANADP oxidoreductase
   3 oxo 6Z dodedecenyl CoA + H+ + NADPH <=> 3 hydroxy 6Z dodedecenyl CoA + NADP+  (cytosol)
   Genes: k141_1_48

7. 3R  3 Hydroxyacyl CoANADP oxidoreductase, EC 1.1.1.36
   3-Oxotetradecanoyl-CoA + H+ + NADPH <=> (R)-3-hydroxytetradecanoyl-coa + NADP+  (cytosol)
   Genes: k141_1_48

8. 3 hydroxyacyl Coa dehydratase   3R  3 hydroxytetradecanoyl CoA
   (R)-3-hydroxytetradecanoyl-coa <=> H2O + Trans-Tetradec-2-enoyl-CoA  (cytosol)

9. R  Hydroxyacyl CoANADP oxidoreductase
   3 oxo 5Z tetradecenyl CoA + H+ + NADPH <=> 3 hydroxy 5Z tetradecenyl CoA + NADP+  (cytosol)
   Genes: k141_1_48

10. R  Hydroxyacyl CoANADP oxidoreductase
   3 oxo 7Z tetradecenyl CoA + H+ + NADPH <=> (R)-3-hydroxy-cis-myristol-7-eoyl-CoA + NADP+  (cytosol)
   Genes: k141_1_48

11. R  Hydroxyacyl CoANADP oxidoreductase
   3 oxo 5Z 8Z tetradec dienyl CoA + H+ + NADPH <=> 3 hydroxy 5Z 8Z tetradecedienyl CoA + NADP+  (cytosol)
   Genes: k141_1_48

12. 3R  3 Hydroxyacyl CoANADP oxidoreductase, EC 1.1.1.36
   3-Oxohexanoyl-CoA + H+ + NADPH <=> (R)-Hydroxyhexanoyl-CoA + NADP+  (cytosol)
   Genes: k141_1_48

13. 3R  3 Hydroxyacyl CoANADP oxidoreductase
   3 oxoheptanoyl CoA + H+ + NADPH <=> 3 Hydroxyheptanoyl CoA + NADP+  (cytosol)
   Genes: k141_1_48

14. 3R  3 Hydroxyacyl CoANADP oxidoreductase
   3 Oxononanoyl CoA + H+ + NADPH <=> 3 Hydroxynonanoyl CoA + NADP+  (cytosol)
   Genes: k141_1_48

15. R  Hydroxyacyl CoANADP oxidoreductase
   3 Oxophenyldecanoyl CoA + H+ + NADPH <=> 3 Hydroxyphenyldecanoyl CoA + NADP+  (cytosol)
   Genes: k141_1_48

16. R  Hydroxyacyl CoANADP oxidoreductase
   3 Oxophenylbutanoyl CoA + H+ + NADPH <=> 3 Hydroxyphenylbutanoyl CoA + NADP+  (cytosol)
   Genes: k141_1_48

17. R  Hydroxyacyl CoANADP oxidoreductase
   3 Oxophenylpentanoyl CoA + H+ + NADPH <=> 3 Hydroxyphenylpentanoyl CoA + NADP+  (cytosol)
   Genes: k141_1_48

18. R  Hydroxyacyl CoANADP oxidoreductase
   3 Oxophenylhexanoyl CoA + H+ + NADPH <=> 3 Hydroxyphenylhexanoyl CoA + NADP+  (cytosol)
   Genes: k141_1_48

19. R  Hydroxyacyl CoANADP oxidoreductase
   3 Oxophenylheptanoyl CoA + H+ + NADPH <=> 3 Hydroxyphenylheptanoyl CoA + NADP+  (cytosol)
   Genes: k141_1_48

20. R  Hydroxyacyl CoANADP oxidoreductase
   3 Oxophenyloctanoyl CoA + H+ + NADPH <=> 3 Hydroxyphenyloctanoyl CoA + NADP+  (cytosol)
   Genes: k141_1_48

21. R  Hydroxyacyl CoANADP oxidoreductase
   3 Oxophenylnonanoyl CoA + H+ + NADPH <=> 3 Hydroxyphenylnonanoyl CoA + NADP+  (cytosol)
   Genes: k141_1_48

22. R  Hydroxyacyl CoANADP oxidoreductase
   3 Oxo 6 acetylthiohexanoyl CoA + H+ + NADPH <=> 3 Hydroxy 6 acetylthiohexanoyl CoA + NADP+  (cytosol)
   Genes: k141_1_48